Peptide metabolism in Helicobacter pylori Hp A 9
Subsystem of AGORA2 Helicobacter pylori Hp A 9, a genome-scale metabolic model of Helicobacter pylori Hp A 9, version 2.01. It holds 18 reactions and 2 genes.
Reactions are grouped by the subsystem they have in other AGORA2 strains.

- L-alanyl-L-aspartate + Water <-> L-alanine + L-aspartate in the cytoplasm. Hydrolysis of L-alanyl-L-aspartate (EC 3.4.11.23), encoded by AYS31_RS06685 or AYS31_RS04805.
- L-alanyl-L-glutamine + Water <-> L-alanine + L-glutamine in the cytoplasm. Hydrolysis of L-alanyl-L-glutamine (EC 3.4.11.23), encoded by AYS31_RS06685 or AYS31_RS04805.
- L-alanyl-L-glutamate + Water <-> L-alanine + L-glutamate in the cytoplasm. Hydrolysis of L-alanyl-L-glutamate (EC 3.4.11.23), encoded by AYS31_RS06685 or AYS31_RS04805.
- L-alanylglycine + Water <-> L-alanine + Glycine in the cytoplasm. Hydrolysis of L-alanylglycine (EC 3.4.11.23), encoded by AYS31_RS06685 or AYS31_RS04805.
- L-alanyl-L-histidine + Water <-> L-alanine + L-histidine in the cytoplasm. Hydrolysis of L-alanyl-L-histidine (EC 3.4.11.23), encoded by AYS31_RS06685 or AYS31_RS04805.
- L-alanyl-L-leucine + Water <-> L-alanine + L-leucine in the cytoplasm. Hydrolysis of L-alanyl-L-leucine (EC 3.4.11.23), encoded by AYS31_RS06685 or AYS31_RS04805.
- L-alanyl-L-threonine + Water <-> L-alanine + L-threonine in the cytoplasm. Hydrolysis of L-alanyl-L-threonine (EC 3.4.11.23), encoded by AYS31_RS06685 or AYS31_RS04805.
- Water + L-methionyl-L-alanine <-> L-alanine + L-methionine in the cytoplasm. Hydrolysis of L-methionyl-L-alanine (EC 3.4.11.23), encoded by AYS31_RS06685 or AYS31_RS04805.
- Glycyl-L-methionine + Water <-> Glycine + L-methionine in the cytoplasm. Hydrolysis of Glycyl-L-methionine (EC 3.4.11.23), encoded by AYS31_RS06685 or AYS31_RS04805.
- Glycyl-L-asparagine + Water <-> L-asparagine + Glycine in the cytoplasm. Hydrolysis of Glycyl-L-asparagine (EC 3.4.11.23), encoded by AYS31_RS06685 or AYS31_RS04805.
- Glycyl-L-aspartate + Water <-> L-aspartate + Glycine in the cytoplasm. Hydrolysis of Glycyl-L-aspartate (EC 3.4.11.23), encoded by AYS31_RS06685 or AYS31_RS04805.
- Glycyl-L-glutamine + Water <-> L-glutamine + Glycine in the cytoplasm. Hydrolysis of Glycyl-L-glutamine (EC 3.4.11.23), encoded by AYS31_RS06685 or AYS31_RS04805.
- Glycyl-L-glutamate + Water <-> L-glutamate + Glycine in the cytoplasm. Hydrolysis of Glycyl-L-glutamate (EC 3.4.11.23), encoded by AYS31_RS06685 or AYS31_RS04805.
- Glycylleucine + Water <-> Glycine + L-leucine in the cytoplasm. Hydrolysis of Glycylleucine (EC 3.4.11.2), encoded by AYS31_RS06685 or AYS31_RS04805.
- Glycylphenylalanine + Water <-> Glycine + L-phenylalanine in the cytoplasm. Hydrolysis of Glycylphenylalanine (EC 3.4.11.2), encoded by AYS31_RS06685 or AYS31_RS04805.
- Glycylproline + Water <-> Glycine + L-proline in the cytoplasm. Hydrolysis of Prolylglycine (EC 3.4.13.18), encoded by AYS31_RS06685 or AYS31_RS04805.
- Glycyl-L-tyrosine + Water <-> Glycine + L-tyrosine in the cytoplasm. Hydrolysis of Glycyl-L-tyrosine (EC 3.4.11.23), encoded by AYS31_RS06685 or AYS31_RS04805.
- Gly-Cys + Water -> L-cysteine + Glycine in the cytoplasm. Gly-Cys aminopeptidase, encoded by AYS31_RS06685 or AYS31_RS04805.